One subsystem of AGORA2 Escherichia coli KTE177, a genome-scale metabolic model of Escherichia coli KTE177, version 2.01: 132 reactions and 14 genes.

reaction | equation | compartment | EC | gene rule | PMID
10-methyl-trans-undec-2-enoyl-ACPNAD+ oxidoreductase (A-specific) | 10-methyl-trans-undec-2-enoyl-ACP + proton + Nicotinamide adenine dinucleotide - reduced -> 10-methyl-undecanoyl-ACP + Nicotinamide adenine dinucleotide | cytosol | 1.3.1.9 | WKU_RS16900 | -
10-methyl-undecanoyl-ACPmalonyl-[acyl-carrier-protein] C-acyltransferase (decarboxylating) | 10-methyl-undecanoyl-ACP + proton + Malonyl-[acyl-carrier protein] -> 12-methyl-3-oxo-tridecanoyl-ACP + acyl carrier protein + Carbon dioxide | cytosol | 2.3.1.41 | WKU_RS17965 and WKU_RS17945 | -
12-methyl-3-oxo-tridecanoyl-ACPNADP+ oxidoreductase | 12-methyl-3-oxo-tridecanoyl-ACP + proton + Nicotinamide adenine dinucleotide phosphate - reduced <-> 12-methyl-3-hydroxy-tridecanoyl-ACP + Nicotinamide adenine dinucleotide phosphate | cytosol | 1.1.1.100 | WKU_RS08930 or WKU_RS17955 | -
Fatty-acyl-ACP synthase (n-C14:0ACP), reversed | acyl carrier protein + Carbon dioxide + Water + Myristoyl-ACP (n-C14:0ACP) + 2 Nicotinamide adenine dinucleotide phosphate -> Dodecanoyl-ACP (n-C12:0ACP) + 3 proton + Malonyl-[acyl-carrier protein] + 2 Nicotinamide adenine dinucleotide phosphate - reduced | cytosol | - | - | -
3-oxoacyl-[acyl-carrier-protein] synthase (n-C14:0) | Dodecanoyl-ACP (n-C12:0ACP) + proton + Malonyl-[acyl-carrier protein] -> 3-Oxotetradecanoyl-[acyl-carrier protein] + acyl carrier protein + Carbon dioxide | cytosol | 2.3.1.41 | (WKU_RS17965 and WKU_RS17945) or WKU_RS11665 | -
3-oxoacyl-[acyl-carrier-protein] reductase (n-C14:0) | 3-Oxotetradecanoyl-[acyl-carrier protein] + proton + Nicotinamide adenine dinucleotide phosphate - reduced <-> (R)-3-Hydroxytetradecanoyl-[acyl-carrier protein] + Nicotinamide adenine dinucleotide phosphate | cytosol | 1.1.1.100 | WKU_RS17955 or WKU_RS08930 | -
3-hydroxyacyl-[acyl-carrier-protein] dehydratase (n-C14:0) | (R)-3-Hydroxytetradecanoyl-[acyl-carrier protein] -> Water + trans-Tetradec-2-enoyl-[acyl-carrier protein] | cytosol | 4.2.1.59 | - | -
enoyl-[acyl-carrier-protein] reductase (NADH) (n-C14:0) | proton + Nicotinamide adenine dinucleotide - reduced + trans-Tetradec-2-enoyl-[acyl-carrier protein] -> Myristoyl-ACP (n-C14:0ACP) + Nicotinamide adenine dinucleotide | cytosol | 1.3.1.9 | WKU_RS16900 | -
3-oxoacyl-[acyl-carrier-protein] synthase (n-C16:0) | proton + Malonyl-[acyl-carrier protein] + Myristoyl-ACP (n-C14:0ACP) -> 3-Oxohexadecanoyl-[acyl-carrier protein] + acyl carrier protein + Carbon dioxide | cytosol | 2.3.1.41 | (WKU_RS17965 and WKU_RS17945) or WKU_RS11665 | -
3-oxoacyl-[acyl-carrier-protein] reductase (n-C16:0) | 3-Oxohexadecanoyl-[acyl-carrier protein] + proton + Nicotinamide adenine dinucleotide phosphate - reduced <-> R-3-hydroxypalmitoyl-[acyl-carrier protein] + Nicotinamide adenine dinucleotide phosphate | cytosol | 1.1.1.100 | WKU_RS08930 or WKU_RS17955 | -
3-hydroxyacyl-[acyl-carrier-protein] dehydratase (n-C16:0) | R-3-hydroxypalmitoyl-[acyl-carrier protein] -> Water + trans-Hexadec-2-enoyl-[acyl-carrier protein] | cytosol | 4.2.1.59 | - | -
enoyl-[acyl-carrier-protein] reductase (NADH) (n-C16:0) | proton + Nicotinamide adenine dinucleotide - reduced + trans-Hexadec-2-enoyl-[acyl-carrier protein] -> Nicotinamide adenine dinucleotide + Palmitoyl-ACP (n-C16:0ACP) | cytosol | 1.3.1.9 | WKU_RS16900 | -
3-oxoacyl-[acyl-carrier-protein] synthase (n-C18:0) | proton + Malonyl-[acyl-carrier protein] + Palmitoyl-ACP (n-C16:0ACP) -> 3-Oxooctadecanoyl-[acyl-carrier protein] + acyl carrier protein + Carbon dioxide | cytosol | 2.3.1.41 | WKU_RS17945 and WKU_RS17965 | -
3-oxoacyl-[acyl-carrier-protein] reductase (n-C18:0) | 3-Oxooctadecanoyl-[acyl-carrier protein] + proton + Nicotinamide adenine dinucleotide phosphate - reduced <-> (R)-3-Hydroxyoctadecanoyl-[acyl-carrier protein] + Nicotinamide adenine dinucleotide phosphate | cytosol | 1.1.1.100 | WKU_RS17955 or WKU_RS08930 | -
3-hydroxyacyl-[acyl-carrier-protein] dehydratase (n-C18:0) | (R)-3-Hydroxyoctadecanoyl-[acyl-carrier protein] -> Water + trans-octadec-2-enoyl-[acyl-carrier protein] | cytosol | 4.2.1.59 | - | -
enoyl-[acyl-carrier-protein] reductase (NADH) (n-C18:0) | proton + Nicotinamide adenine dinucleotide - reduced + trans-octadec-2-enoyl-[acyl-carrier protein] -> Nicotinamide adenine dinucleotide + Octadecanoyl-ACP (n-C18:0ACP) | cytosol | 1.3.1.9 | WKU_RS16900 | -
3-oxoacyl-[acyl-carrier-protein] synthase (n-C10:0) | proton + Malonyl-[acyl-carrier protein] + Octanoyl-ACP (n-C8:0ACP) -> 3-Oxodecanoyl-[acyl-carrier protein] + acyl carrier protein + Carbon dioxide | cytosol | 2.3.1.41 | (WKU_RS17965 and WKU_RS17945) or WKU_RS11665 | -
3-oxoacyl-[acyl-carrier-protein] reductase (n-C10:0) | 3-Oxodecanoyl-[acyl-carrier protein] + proton + Nicotinamide adenine dinucleotide phosphate - reduced <-> (R)-3-Hydroxydecanoyl-[acyl-carrier protein] + Nicotinamide adenine dinucleotide phosphate | cytosol | 1.1.1.100 | WKU_RS08930 or WKU_RS17955 | -
3-hydroxyacyl-[acyl-carrier-protein] dehydratase (n-C10:0) | (R)-3-Hydroxydecanoyl-[acyl-carrier protein] -> Water + trans-Dec-2-enoyl-[acyl-carrier protein] | cytosol | 4.2.1.59 | - | -
enoyl-[acyl-carrier-protein] reductase (NADH) (n-C10:0) | proton + Nicotinamide adenine dinucleotide - reduced + trans-Dec-2-enoyl-[acyl-carrier protein] -> Decanoyl-ACP (n-C10:0ACP) + Nicotinamide adenine dinucleotide | cytosol | 1.3.1.9 | WKU_RS16900 | -
3-oxoacyl-[acyl-carrier-protein] synthase (n-C12:0) | Decanoyl-ACP (n-C10:0ACP) + proton + Malonyl-[acyl-carrier protein] -> 3-Oxododecanoyl-[acyl-carrier protein] + acyl carrier protein + Carbon dioxide | cytosol | 2.3.1.41 | (WKU_RS17965 and WKU_RS17945) or WKU_RS11665 | -
3-oxoacyl-[acyl-carrier-protein] reductase (n-C12:0) | 3-Oxododecanoyl-[acyl-carrier protein] + proton + Nicotinamide adenine dinucleotide phosphate - reduced <-> (R)-3-Hydroxydodecanoyl-[acyl-carrier protein] + Nicotinamide adenine dinucleotide phosphate | cytosol | 1.1.1.100 | WKU_RS08930 or WKU_RS17955 | -
3-hydroxyacyl-[acyl-carrier-protein] dehydratase (n-C12:0) | (R)-3-Hydroxydodecanoyl-[acyl-carrier protein] -> Water + trans-Dodec-2-enoyl-[acyl-carrier protein] | cytosol | 4.2.1.59 | - | -
enoyl-[acyl-carrier-protein] reductase (NADH) (n-C12:0) | proton + Nicotinamide adenine dinucleotide - reduced + trans-Dodec-2-enoyl-[acyl-carrier protein] -> Dodecanoyl-ACP (n-C12:0ACP) + Nicotinamide adenine dinucleotide | cytosol | 1.3.1.9 | WKU_RS16900 | -
10-methyl-dodecanoyl-ACPmalonyl-[acyl-carrier-protein] C-acyltransferase (decarboxylating) | 10-methyl-dodecanoyl-ACP + proton + Malonyl-[acyl-carrier protein] -> 12-methyl-3-oxo-tetra-decanoyl-ACP + acyl carrier protein + Carbon dioxide | cytosol | 2.3.1.41 | WKU_RS17965 and WKU_RS17945 | -
12-methyl-3-oxo-tetra-decanoyl-ACPNADP+ oxidoreductase | 12-methyl-3-oxo-tetra-decanoyl-ACP + proton + Nicotinamide adenine dinucleotide phosphate - reduced <-> 12-methyl-3-hydroxy-tetra-decanoyl-ACP + Nicotinamide adenine dinucleotide phosphate | cytosol | 1.1.1.100 | WKU_RS17955 or WKU_RS08930 | -
12-methyl-3-hydroxy-tetra-decanoyl-ACP hydro-lyase | 12-methyl-3-hydroxy-tetra-decanoyl-ACP -> 12-methyl-trans-tetra-dec-2-enoyl-ACP + Water | cytosol | 4.2.1.59 | - | -
12-methyl-trans-tetra-dec-2-enoyl-ACPNAD+ oxidoreductase (A-specific) | 12-methyl-trans-tetra-dec-2-enoyl-ACP + proton + Nicotinamide adenine dinucleotide - reduced -> 12-methyl-tetra-decanoyl-ACP + Nicotinamide adenine dinucleotide | cytosol | 1.3.1.9 | WKU_RS16900 | -
12-methyl-tetra-decanoyl-ACPmalonyl-[acyl-carrier-protein] C-acyltransferase (decarboxylating) | 12-methyl-tetra-decanoyl-ACP + proton + Malonyl-[acyl-carrier protein] -> 14-methyl-3-oxo-hexa-decanoyl-ACP + acyl carrier protein + Carbon dioxide | cytosol | 2.3.1.41 | WKU_RS17965 and WKU_RS17945 | -
14-methyl-3-oxo-hexa-decanoyl-ACPNADP+ oxidoreductase | 14-methyl-3-oxo-hexa-decanoyl-ACP + proton + Nicotinamide adenine dinucleotide phosphate - reduced <-> 14-methyl-3-hydroxy-hexa-decanoyl-ACP + Nicotinamide adenine dinucleotide phosphate | cytosol | 1.1.1.100 | WKU_RS08930 or WKU_RS17955 | -
14-methyl-3-hydroxy-hexa-decanoyl-ACP hydro-lyase | 14-methyl-3-hydroxy-hexa-decanoyl-ACP -> 14-methyl-trans-hexa-dec-2-enoyl-ACP + Water | cytosol | 4.2.1.59 | - | -
14-methyl-trans-hexa-dec-2-enoyl-ACPNAD+ oxidoreductase (A-specific) | 14-methyl-trans-hexa-dec-2-enoyl-ACP + proton + Nicotinamide adenine dinucleotide - reduced -> 14-methyl-hexa-decanoyl-ACP + Nicotinamide adenine dinucleotide | cytosol | 1.3.1.9 | WKU_RS16900 | -
11-methyl-dodecanoyl-ACPmalonyl-[acyl-carrier-protein] C-acyltransferase (decarboxylating) | 11-methyl-dodecanoyl-ACP + proton + Malonyl-[acyl-carrier protein] -> 13-methyl-3-oxo-tetra-decanoyl-ACP + acyl carrier protein + Carbon dioxide | cytosol | 2.3.1.41 | WKU_RS17945 and WKU_RS17965 | -
13-methyl-3-oxo-tetra-decanoyl-ACPNADP+ oxidoreductase | 13-methyl-3-oxo-tetra-decanoyl-ACP + proton + Nicotinamide adenine dinucleotide phosphate - reduced <-> 13-methyl-3-hydroxy-tetra-decanoyl-ACP + Nicotinamide adenine dinucleotide phosphate | cytosol | 1.1.1.100 | WKU_RS17955 or WKU_RS08930 | -
13-methyl-3-hydroxy-tetra-decanoyl-ACP hydro-lyase | 13-methyl-3-hydroxy-tetra-decanoyl-ACP -> 13-methyl-trans-tetra-dec-2-enoyl-ACP + Water | cytosol | 4.2.1.59 | - | -
13-methyl-trans-tetra-dec-2-enoyl-ACPNAD+ oxidoreductase (A-specific) | 13-methyl-trans-tetra-dec-2-enoyl-ACP + proton + Nicotinamide adenine dinucleotide - reduced -> 13-methyl-tetra-decanoyl-ACP + Nicotinamide adenine dinucleotide | cytosol | 1.3.1.9 | WKU_RS16900 | -
13-methyl-tetra-decanoyl-ACPmalonyl-[acyl-carrier-protein] C-acyltransferase (decarboxylating) | 13-methyl-tetra-decanoyl-ACP + proton + Malonyl-[acyl-carrier protein] -> 15-methyl-3-oxo-hexa-decanoyl-ACP + acyl carrier protein + Carbon dioxide | cytosol | 2.3.1.41 | WKU_RS17945 and WKU_RS17965 | -
15-methyl-3-oxo-hexa-decanoyl-ACPNADP+ oxidoreductase | 15-methyl-3-oxo-hexa-decanoyl-ACP + proton + Nicotinamide adenine dinucleotide phosphate - reduced <-> 15-methyl-3-hydroxy-hexa-decanoyl-ACP + Nicotinamide adenine dinucleotide phosphate | cytosol | 1.1.1.100 | WKU_RS17955 or WKU_RS08930 | -
15-methyl-3-hydroxy-hexa-decanoyl-ACP hydro-lyase | 15-methyl-3-hydroxy-hexa-decanoyl-ACP -> 15-methyl-trans-hexa-dec-2-enoyl-ACP + Water | cytosol | 4.2.1.59 | - | -
15-methyl-trans-hexa-dec-2-enoyl-ACPNAD+ oxidoreductase (A-specific) | 15-methyl-trans-hexa-dec-2-enoyl-ACP + proton + Nicotinamide adenine dinucleotide - reduced -> 15-methyl-hexa-decanoyl-ACP + Nicotinamide adenine dinucleotide | cytosol | 1.3.1.9 | WKU_RS16900 | -
12-methyl-tridecanoyl-ACPmalonyl-[acyl-carrier-protein] C-acyltransferase (decarboxylating) | 12-methyl-tridecanoyl-ACP + proton + Malonyl-[acyl-carrier protein] -> 14-methyl-3-oxo-pentadecanoyl-ACP + acyl carrier protein + Carbon dioxide | cytosol | 2.3.1.41 | WKU_RS17945 and WKU_RS17965 | -
14-methyl-3-oxo-pentadecanoyl-ACPNADP+ oxidoreductase | 14-methyl-3-oxo-pentadecanoyl-ACP + proton + Nicotinamide adenine dinucleotide phosphate - reduced <-> 14-methyl-3-hydroxy-pentadecanoyl-ACP + Nicotinamide adenine dinucleotide phosphate | cytosol | 1.1.1.100 | WKU_RS17955 or WKU_RS08930 | -
2-methylpropionyl-ACPmalonyl-[acyl-carrier-protein] C-acyltransferase (decarboxylating) | 2-methylpropionyl-ACP,isobutyryl-ACP + proton + Malonyl-[acyl-carrier protein] -> 4-methyl-3-oxo-pentanoyl-ACP + acyl carrier protein + Carbon dioxide | cytosol | 2.3.1.41 | WKU_RS17945 and WKU_RS17965 | -
4-methyl-3-oxo-pentanoyl-ACPNADP+ oxidoreductase | 4-methyl-3-oxo-pentanoyl-ACP + proton + Nicotinamide adenine dinucleotide phosphate - reduced <-> 4-methyl-3-hydroxy-pentanoyl-ACP + Nicotinamide adenine dinucleotide phosphate | cytosol | 1.1.1.100 | WKU_RS08930 or WKU_RS17955 | -
3-methylbutanoyl-ACPmalonyl-[acyl-carrier-protein] C-acyltransferase (decarboxylating) | 3-methylbutanoyl-ACP,isovaleryl-ACP + proton + Malonyl-[acyl-carrier protein] -> 5-methyl-3-oxo-hexanoyl-ACP + acyl carrier protein + Carbon dioxide | cytosol | 2.3.1.41 | WKU_RS17965 and WKU_RS17945 | -
5-methyl-3-oxo-hexanoyl-ACPNADP+ oxidoreductase | 5-methyl-3-oxo-hexanoyl-ACP + proton + Nicotinamide adenine dinucleotide phosphate - reduced <-> 5-methyl-3-hydroxy-hexanoyl-ACP + Nicotinamide adenine dinucleotide phosphate | cytosol | 1.1.1.100 | WKU_RS08930 or WKU_RS17955 | -
5-methyl-3-hydroxy-hexanoyl-ACP hydro-lyase | 5-methyl-3-hydroxy-hexanoyl-ACP -> 5-methyl-trans-hex-2-enoyl-ACP + Water | cytosol | 4.2.1.59 | - | -
5-methyl-trans-hex-2-enoyl-ACPNAD+ oxidoreductase (A-specific) | 5-methyl-trans-hex-2-enoyl-ACP + proton + Nicotinamide adenine dinucleotide - reduced -> 5-methyl-hexanoyl-ACP + Nicotinamide adenine dinucleotide | cytosol | 1.3.1.9 | WKU_RS16900 | -
5-methyl-hexanoyl-ACPmalonyl-[acyl-carrier-protein] C-acyltransferase (decarboxylating) | 5-methyl-hexanoyl-ACP + proton + Malonyl-[acyl-carrier protein] -> 7-methyl-3-oxo-octanoyl-ACP + acyl carrier protein + Carbon dioxide | cytosol | 2.3.1.41 | WKU_RS17945 and WKU_RS17965 | -
7-methyl-3-oxo-octanoyl-ACPNADP+ oxidoreductase | 7-methyl-3-oxo-octanoyl-ACP + proton + Nicotinamide adenine dinucleotide phosphate - reduced <-> 7-methyl-3-hydroxy-octanoyl-ACP + Nicotinamide adenine dinucleotide phosphate | cytosol | 1.1.1.100 | WKU_RS08930 or WKU_RS17955 | -
7-methyl-3-hydroxy-octanoyl-ACP hydro-lyase | 7-methyl-3-hydroxy-octanoyl-ACP -> 7-methyl-trans-oct-2-enoyl-ACP + Water | cytosol | 4.2.1.59 | - | -
7-methyl-trans-oct-2-enoyl-ACPNAD+ oxidoreductase (A-specific) | 7-methyl-trans-oct-2-enoyl-ACP + proton + Nicotinamide adenine dinucleotide - reduced -> 7-methyl-octanoyl-ACP + Nicotinamide adenine dinucleotide | cytosol | 1.3.1.9 | WKU_RS16900 | -
7-methyl-octanoyl-ACPmalonyl-[acyl-carrier-protein] C-acyltransferase (decarboxylating) | 7-methyl-octanoyl-ACP + proton + Malonyl-[acyl-carrier protein] -> 9-methyl-3-oxo-decanoyl-ACP + acyl carrier protein + Carbon dioxide | cytosol | 2.3.1.41 | WKU_RS17965 and WKU_RS17945 | -
9-methyl-3-oxo-decanoyl-ACPNADP+ oxidoreductase | 9-methyl-3-oxo-decanoyl-ACP + proton + Nicotinamide adenine dinucleotide phosphate - reduced <-> 9-methyl-3-hydroxy-decanoyl-ACP + Nicotinamide adenine dinucleotide phosphate | cytosol | 1.1.1.100 | WKU_RS17955 or WKU_RS08930 | -
9-methyl-3-hydroxy-decanoyl-ACP hydro-lyase | 9-methyl-3-hydroxy-decanoyl-ACP -> 9-methyl-trans-dec-2-enoyl-ACP + Water | cytosol | 4.2.1.59 | - | -
9-methyl-trans-dec-2-enoyl-ACPNAD+ oxidoreductase (A-specific) | 9-methyl-trans-dec-2-enoyl-ACP + proton + Nicotinamide adenine dinucleotide - reduced -> 9-methyl-decanoyl-ACP + Nicotinamide adenine dinucleotide | cytosol | 1.3.1.9 | WKU_RS16900 | -
9-methyl-decanoyl-ACPmalonyl-[acyl-carrier-protein] C-acyltransferase (decarboxylating) | 9-methyl-decanoyl-ACP + proton + Malonyl-[acyl-carrier protein] -> 11-methyl-3-oxo-dodecanoyl-ACP + acyl carrier protein + Carbon dioxide | cytosol | 2.3.1.41 | WKU_RS17945 and WKU_RS17965 | -
11-methyl-3-oxo-dodecanoyl-ACPNADP+ oxidoreductase | 11-methyl-3-oxo-dodecanoyl-ACP + proton + Nicotinamide adenine dinucleotide phosphate - reduced <-> 11-methyl-3-hydroxy-dodecanoyl-ACP + Nicotinamide adenine dinucleotide phosphate | cytosol | 1.1.1.100 | WKU_RS08930 or WKU_RS17955 | -
11-methyl-3-hydroxy-dodecanoyl-ACP hydro-lyase | 11-methyl-3-hydroxy-dodecanoyl-ACP -> 11-methyl-trans-dodec-2-enoyl-ACP + Water | cytosol | 4.2.1.59 | - | -
11-methyl-trans-dodec-2-enoyl-ACPNAD+ oxidoreductase (A-specific) | 11-methyl-trans-dodec-2-enoyl-ACP + proton + Nicotinamide adenine dinucleotide - reduced -> 11-methyl-dodecanoyl-ACP + Nicotinamide adenine dinucleotide | cytosol | 1.3.1.9 | WKU_RS16900 | -
4-methyl-3-oxo-hexanoyl-ACPmalonyl-[acyl-carrier-protein] C-acyltransferase (decarboxylating) | 2-methylbutanoyl-ACP,2-methylbutyryl-ACP + proton + Malonyl-[acyl-carrier protein] -> 4-methyl-3-oxo-hexanoyl-ACP + acyl carrier protein + Carbon dioxide | cytosol | 2.3.1.41 | WKU_RS17965 and WKU_RS17945 | -
4-methyl-3-oxo-hexanoyl-ACPNADP+ oxidoreductase | 4-methyl-3-oxo-hexanoyl-ACP + proton + Nicotinamide adenine dinucleotide phosphate - reduced <-> 4-methyl-3-hydroxy-hexanoyl-ACP + Nicotinamide adenine dinucleotide phosphate | cytosol | 1.1.1.100 | WKU_RS08930 or WKU_RS17955 | -
4-methyl-3-hydroxy-hexanoyl-ACP hydro-lyase | 4-methyl-3-hydroxy-hexanoyl-ACP -> 4-methyl-trans-hex-2-enoyl-ACP + Water | cytosol | 4.2.1.59 | - | -
4-methyl-trans-hex-2-enoyl-ACPNAD+ oxidoreductase (A-specific) | 4-methyl-trans-hex-2-enoyl-ACP + proton + Nicotinamide adenine dinucleotide - reduced -> 4-methyl-hexanoyl-ACP + Nicotinamide adenine dinucleotide | cytosol | 1.3.1.9 | WKU_RS16900 | -
4-methyl-hexanoyl-ACPmalonyl-[acyl-carrier-protein] C-acyltransferase (decarboxylating) | 4-methyl-hexanoyl-ACP + proton + Malonyl-[acyl-carrier protein] -> 6-methyl-3-oxo-octanoyl-ACP + acyl carrier protein + Carbon dioxide | cytosol | 2.3.1.41 | WKU_RS17965 and WKU_RS17945 | -
6-methyl-3-oxo-octanoyl-ACPNADP+ oxidoreductase | 6-methyl-3-oxo-octanoyl-ACP + proton + Nicotinamide adenine dinucleotide phosphate - reduced <-> 6-methyl-3-hydroxy-octanoyl-ACP + Nicotinamide adenine dinucleotide phosphate | cytosol | 1.1.1.100 | WKU_RS17955 or WKU_RS08930 | -
6-methyl-3-hydroxy-octanoyl-ACP hydro-lyase | 6-methyl-3-hydroxy-octanoyl-ACP -> 6-methyl-trans-oct-2-enoyl-ACP + Water | cytosol | 4.2.1.59 | - | -
6-methyl-trans-oct-2-enoyl-ACPNAD+ oxidoreductase (A-specific) | 6-methyl-trans-oct-2-enoyl-ACP + proton + Nicotinamide adenine dinucleotide - reduced -> 6-methyl-octanoyl-ACP + Nicotinamide adenine dinucleotide | cytosol | 1.3.1.9 | WKU_RS16900 | -
6-methyl-octanoyl-ACPmalonyl-[acyl-carrier-protein] C-acyltransferase (decarboxylating) | 6-methyl-octanoyl-ACP + proton + Malonyl-[acyl-carrier protein] -> 8-methyl-3-oxo-decanoyl-ACP + acyl carrier protein + Carbon dioxide | cytosol | 2.3.1.41 | WKU_RS17965 and WKU_RS17945 | -
8-methyl-3-oxo-decanoyl-ACPNADP+ oxidoreductase | 8-methyl-3-oxo-decanoyl-ACP + proton + Nicotinamide adenine dinucleotide phosphate - reduced <-> 8-methyl-3-hydroxy-decanoyl-ACP + Nicotinamide adenine dinucleotide phosphate | cytosol | 1.1.1.100 | WKU_RS17955 or WKU_RS08930 | -
8-methyl-3-hydroxy-decanoyl-ACP hydro-lyase | 8-methyl-3-hydroxy-decanoyl-ACP -> 8-methyl-trans-dec-2-enoyl-ACP + Water | cytosol | 4.2.1.59 | - | -
8-methyl-trans-dec-2-enoyl-ACPNAD+ oxidoreductase (A-specific) | 8-methyl-trans-dec-2-enoyl-ACP + proton + Nicotinamide adenine dinucleotide - reduced -> 8-methyl-decanoyl-ACP + Nicotinamide adenine dinucleotide | cytosol | 1.3.1.9 | WKU_RS16900 | -
8-methyl-decanoyl-ACPmalonyl-[acyl-carrier-protein] C-acyltransferase (decarboxylating) | 8-methyl-decanoyl-ACP + proton + Malonyl-[acyl-carrier protein] -> 10-methyl-3-oxo-dodecanoyl-ACP + acyl carrier protein + Carbon dioxide | cytosol | 2.3.1.41 | WKU_RS17945 and WKU_RS17965 | -
10-methyl-3-oxo-dodecanoyl-ACPNADP+ oxidoreductase | 10-methyl-3-oxo-dodecanoyl-ACP + proton + Nicotinamide adenine dinucleotide phosphate - reduced <-> 10-methyl-3-hydroxy-dodecanoyl-ACP + Nicotinamide adenine dinucleotide phosphate | cytosol | 1.1.1.100 | WKU_RS08930 or WKU_RS17955 | -
10-methyl-3-hydroxy-dodecanoyl-ACP hydro-lyase | 10-methyl-3-hydroxy-dodecanoyl-ACP -> 10-methyl-trans-dodec-2-enoyl-ACP + Water | cytosol | 4.2.1.59 | - | -
10-methyl-trans-dodec-2-enoyl-ACPNAD+ oxidoreductase (A-specific) | 10-methyl-trans-dodec-2-enoyl-ACP + proton + Nicotinamide adenine dinucleotide - reduced -> 10-methyl-dodecanoyl-ACP + Nicotinamide adenine dinucleotide | cytosol | 1.3.1.9 | WKU_RS16900 | -
4-methyl-pentanoyl-ACPmalonyl-[acyl-carrier-protein] C-acyltransferase (decarboxylating) | 4-methyl-pentanoyl-ACP + proton + Malonyl-[acyl-carrier protein] -> 6-methyl-3-oxo-heptanoyl-ACP + acyl carrier protein + Carbon dioxide | cytosol | 2.3.1.41 | WKU_RS17965 and WKU_RS17945 | -
6-methyl-3-oxo-heptanoyl-ACPNADP+ oxidoreductase | 6-methyl-3-oxo-heptanoyl-ACP + proton + Nicotinamide adenine dinucleotide phosphate - reduced <-> 6-methyl-3-hydroxy-heptanoyl-ACP + Nicotinamide adenine dinucleotide phosphate | cytosol | 1.1.1.100 | WKU_RS17955 or WKU_RS08930 | -
3-oxoacyl-[acyl-carrier-protein] synthase (n-C6:0) | Butyryl-ACP (n-C4:0ACP) + proton + Malonyl-[acyl-carrier protein] -> 3-Oxohexanoyl-[acyl-carrier protein] + acyl carrier protein + Carbon dioxide | cytosol | 2.3.1.41 | (WKU_RS17945 and WKU_RS17965) or WKU_RS11665 | -
3-oxoacyl-[acyl-carrier-protein] reductase (n-C6:0) | 3-Oxohexanoyl-[acyl-carrier protein] + proton + Nicotinamide adenine dinucleotide phosphate - reduced <-> (R)-3-Hydroxyhexanoyl-[acyl-carrier protein] + Nicotinamide adenine dinucleotide phosphate | cytosol | 1.1.1.100 | WKU_RS17955 or WKU_RS08930 | -
3-hydroxyacyl-[acyl-carrier-protein] dehydratase (n-C6:0) | (R)-3-Hydroxyhexanoyl-[acyl-carrier protein] -> Water + trans-Hex-2-enoyl-[acyl-carrier protein] | cytosol | 4.2.1.59 | - | -
enoyl-[acyl-carrier-protein] reductase (NADH) (n-C6:0) | proton + Nicotinamide adenine dinucleotide - reduced + trans-Hex-2-enoyl-[acyl-carrier protein] -> Hexanoyl-ACP (n-C6:0ACP) + Nicotinamide adenine dinucleotide | cytosol | 1.3.1.9 | WKU_RS16900 | -
3-oxoacyl-[acyl-carrier-protein] synthase (n-C8:0) | proton + Hexanoyl-ACP (n-C6:0ACP) + Malonyl-[acyl-carrier protein] -> 3-Oxooctanoyl-[acyl-carrier protein] + acyl carrier protein + Carbon dioxide | cytosol | 2.3.1.41 | (WKU_RS17965 and WKU_RS17945) or WKU_RS11665 | -
3-oxoacyl-[acyl-carrier-protein] reductase (n-C8:0) | 3-Oxooctanoyl-[acyl-carrier protein] + proton + Nicotinamide adenine dinucleotide phosphate - reduced <-> (R)-3-Hydroxyoctanoyl-[acyl-carrier protein] + Nicotinamide adenine dinucleotide phosphate | cytosol | 1.1.1.100 | WKU_RS08930 or WKU_RS17955 | -
3-hydroxyacyl-[acyl-carrier-protein] dehydratase (n-C8:0) | (R)-3-Hydroxyoctanoyl-[acyl-carrier protein] -> Water + trans-Oct-2-enoyl-[acyl-carrier protein] | cytosol | 4.2.1.59 | - | -
enoyl-[acyl-carrier-protein] reductase (NADH) (n-C8:0) | proton + Nicotinamide adenine dinucleotide - reduced + trans-Oct-2-enoyl-[acyl-carrier protein] -> Nicotinamide adenine dinucleotide + Octanoyl-ACP (n-C8:0ACP) | cytosol | 1.3.1.9 | WKU_RS16900 | -
6-methyl-heptanoyl-ACPmalonyl-[acyl-carrier-protein] C-acyltransferase (decarboxylating) | 6-methyl-heptanoyl-ACP + proton + Malonyl-[acyl-carrier protein] -> 8-methyl-3-oxo-nonanoyl-ACP + acyl carrier protein + Carbon dioxide | cytosol | 2.3.1.41 | WKU_RS17945 and WKU_RS17965 | -
8-methyl-3-oxo-nonanoyl-ACPNADP+ oxidoreductase | 8-methyl-3-oxo-nonanoyl-ACP + proton + Nicotinamide adenine dinucleotide phosphate - reduced <-> 8-methyl-3-hydroxy-nonanoyl-ACP + Nicotinamide adenine dinucleotide phosphate | cytosol | 1.1.1.100 | WKU_RS17955 or WKU_RS08930 | -
8-methyl-nonanoyl-ACPmalonyl-[acyl-carrier-protein] C-acyltransferase (decarboxylating) | 8-methyl-nonanoyl-ACP + proton + Malonyl-[acyl-carrier protein] -> 10-methyl-3-oxo-undecanoyl-ACP + acyl carrier protein + Carbon dioxide | cytosol | 2.3.1.41 | WKU_RS17945 and WKU_RS17965 | -
10-methyl-3-oxo-undecanoyl-ACPNADP+ oxidoreductase | 10-methyl-3-oxo-undecanoyl-ACP + proton + Nicotinamide adenine dinucleotide phosphate - reduced <-> 10-methyl-3-hydroxy-undecanoyl-ACP + Nicotinamide adenine dinucleotide phosphate | cytosol | 1.1.1.100 | WKU_RS08930 or WKU_RS17955 | -
beta-ketoacyl-ACP synthase | Acetyl-ACP + proton + Malonyl-[acyl-carrier protein] -> acyl carrier protein + Acetoacetyl-ACP + Carbon dioxide | cytosol | 2.3.1.41 | (WKU_RS17945 and WKU_RS17965) or WKU_RS11665 | -
3-oxoacyl-[acyl-carrier-protein] reductase (n-C4:0) | Acetoacetyl-ACP + proton + Nicotinamide adenine dinucleotide phosphate - reduced <-> (3R)-3-Hydroxyacyl-[acyl-carrier protein] + Nicotinamide adenine dinucleotide phosphate | cytosol | 1.1.1.100 | WKU_RS17955 or WKU_RS08930 | -
3-hydroxyacyl-[acyl-carrier-protein] dehydratase (n-C4:0) | (3R)-3-Hydroxyacyl-[acyl-carrier protein] -> But-2-enoyl-[acyl-carrier protein] + Water | cytosol | 4.2.1.59 | - | -
enoyl-[acyl-carrier-protein] reductase (NADH) (n-C4:0) | But-2-enoyl-[acyl-carrier protein] + proton + Nicotinamide adenine dinucleotide - reduced -> Butyryl-ACP (n-C4:0ACP) + Nicotinamide adenine dinucleotide | cytosol | 1.3.1.9 | WKU_RS16900 | -
12-methyl-trans-tridec-2-enoyl-ACPNAD+ oxidoreductase (A-specific) | 12-methyl-trans-tridec-2-enoyl-ACP + proton + Nicotinamide adenine dinucleotide - reduced -> 12-methyl-tridecanoyl-ACP + Nicotinamide adenine dinucleotide | cytosol | 1.3.1.9 | WKU_RS16900 | -
14-methyl-trans-pentadec-2-enoyl-ACPNAD+ oxidoreductase (A-specific) | 14-methyl-trans-pentadec-2-enoyl-ACP + proton + Nicotinamide adenine dinucleotide - reduced -> 14-methyl-pentadecanoyl-ACP + Nicotinamide adenine dinucleotide | cytosol | 1.3.1.9 | WKU_RS16900 | -
4-methyl-trans-pent-2-enoyl-ACPNAD+ oxidoreductase (A-specific) | 4-methyl-trans-pent-2-enoyl-ACP + proton + Nicotinamide adenine dinucleotide - reduced -> 4-methyl-pentanoyl-ACP + Nicotinamide adenine dinucleotide | cytosol | 1.3.1.9 | WKU_RS16900 | -
6-methyl-trans-hept-2-enoyl-ACPNAD+ oxidoreductase (A-specific) | 6-methyl-trans-hept-2-enoyl-ACP + proton + Nicotinamide adenine dinucleotide - reduced -> 6-methyl-heptanoyl-ACP + Nicotinamide adenine dinucleotide | cytosol | 1.3.1.9 | WKU_RS16900 | -
8-methyl-trans-non-2-enoyl-ACPNAD+ oxidoreductase (A-specific) | 8-methyl-trans-non-2-enoyl-ACP + proton + Nicotinamide adenine dinucleotide - reduced -> 8-methyl-nonanoyl-ACP + Nicotinamide adenine dinucleotide | cytosol | 1.3.1.9 | WKU_RS16900 | -
3-hydroxyacyl-CoA dehydratase (3-hydroxyisobutyryl-CoA) | 2-Methylprop-2-enoyl-CoA + Water -> (S)-3-Hydroxyisobutyryl-CoA | cytosol | 4.2.1.17 | WKU_RS03695 or WKU_RS11580 | -
2-Methylprop-2-enoyl-CoA (2-Methylbut-2-enoyl-CoA) | 2-methylcrotonoyl-CoA(4-) + Water <-> (2S,3S)-3-hydroxy-2-methylbutanoyl-CoA(4-) | cytosol | 4.2.1.17 | WKU_RS03695 or WKU_RS11580 | -
3-hydroxyacyl-CoA dehydrogenase (2-Methylacetoacetyl-CoA) | (2S,3S)-3-hydroxy-2-methylbutanoyl-CoA(4-) + Nicotinamide adenine dinucleotide <-> 2-methylacetoacetyl-CoA(4-) + proton + Nicotinamide adenine dinucleotide - reduced | cytosol | 1.1.1.35 | ((WKU_RS11580 or WKU_RS03695) and unknown gene) or (WKU_RS11580 or WKU_RS03695) | -
Fatty-Acid- Coenzyme A Ligase (Tetradecanoate) | ATP + Coenzyme A + tetradecanoate (n-C14:0) -> AMP + Diphosphate + Tetradecanoyl-CoA (n-C14:0CoA) | cytosol | 6.2.1.3 | WP_001295492.1 or WKU_RS14260 | -
C160 Fatty Acid Activation | ATP + Coenzyme A + Hexadecanoate (n-C16:0) -> AMP + Palmitoyl-CoA (n-C16:0CoA) + Diphosphate | cytosol | 6.2.1.3 | WKU_RS14260 or WP_001295492.1 | -
Fatty-Acid- Coenzyme A Ligase (Hexadecenoate) | ATP + Coenzyme A + Hexadecenoate (n-C16:1) <-> AMP + Hexadecenoyl-CoA (n-C16:1CoA) + Diphosphate | cytosol | - | WP_001295492.1 or WKU_RS14260 | -
C180 Fatty Acid Activation | ATP + Coenzyme A + octadecanoate (n-C18:0) -> AMP + Diphosphate + Stearoyl-CoA (n-C18:0CoA) | cytosol | 6.2.1.3 | WKU_RS14260 or WP_001295492.1 | -
C181 Fatty Acid Activation | ATP + Coenzyme A + octadecenoate (n-C18:1) -> AMP + Octadecenoyl-CoA (n-C18:1CoA) + Diphosphate | cytosol | 6.2.1.3 | WP_001295492.1 or WKU_RS14260 | -
fatty-acid--CoA ligase (ANTEISO15) | ATP + Coenzyme A + Fatty acid (Anteiso-C15:0) <-> fa4coa,Anteiso-C15:0 CoA Anteisopentadecanoyl-CoA + AMP + Diphosphate | cytosol | 6.2.1.3 | WKU_RS14260 or WP_001295492.1 | -
fatty-acid--CoA ligase (ANTEISO17) | ATP + Coenzyme A + Fatty acid (Anteiso-C17:0) <-> fa12coa,Anteiso-C17:0 CoA Anteisoheptadecanoyl-CoA + AMP + Diphosphate | cytosol | 6.2.1.3 | WKU_RS14260 or WP_001295492.1 | -
fatty-acid--CoA ligase (ISO14) | ATP + Coenzyme A + Fatty acid (Iso-C14:0) <-> AMP + fa1coa,Iso-C14:0 CoA Isotetradecanoyl-CoA + Diphosphate | cytosol | 6.2.1.3 | WP_001295492.1 or WKU_RS14260 | -
fatty-acid--CoA ligase (ISO15) | ATP + Coenzyme A + Fatty acid (Iso-C15:0) <-> AMP + fa3coa,Iso-C15:0 CoA Isopentadecanoyl-CoA + Diphosphate | cytosol | 6.2.1.3 | WKU_RS14260 or WP_001295492.1 | -
fatty-acid--CoA ligase (ISO16) | ATP + Coenzyme A + Fatty acid (iso-C16:0) <-> AMP + fa6coa,Iso-C16:0 CoA Isohexadecanoyl-CoA + Diphosphate | cytosol | 6.2.1.3 | WP_001295492.1 or WKU_RS14260 | -
fatty-acid--CoA ligase (ISO17) | ATP + Coenzyme A + Fatty acid (Iso-C17:0) <-> AMP + fa11coa, Iso-C17:0 CoA Isoheptadecanoyl-CoA + Diphosphate | cytosol | 6.2.1.3 | WKU_RS14260 or WP_001295492.1 | -
3-hydroxyacyl-CoA dehydrogenase (acetoacetyl-CoA) | Acetoacetyl-CoA + proton + Nicotinamide adenine dinucleotide - reduced <-> (S)-3-hydroxybutanoyl-CoA(4-) + Nicotinamide adenine dinucleotide | cytosol | 1.1.1.35 | ((WKU_RS11580 or WKU_RS03695) and unknown gene) or (WKU_RS11580 or WKU_RS03695) | -
3-hydroxyacyl-CoA dehydratase (3-hydroxybutanoyl-CoA) | (S)-3-hydroxybutanoyl-CoA(4-) <-> crotonoyl-CoA(4-) + Water | cytosol | 4.2.1.17 | WKU_RS11580 or WKU_RS03695 | -
3-hydroxyacyl-CoA dehydrogenase (3-oxohexanoyl-CoA) | 3-Oxohexanoyl-CoA + proton + Nicotinamide adenine dinucleotide - reduced <-> (S)-3-Hydroxyhexanoyl-CoA + Nicotinamide adenine dinucleotide | cytosol | 1.1.1.35 | ((WKU_RS03695 or WKU_RS11580) and unknown gene) or (WKU_RS03695 or WKU_RS11580) | -
3-hydroxyacyl-CoA dehydrogenase (3-oxooctanoyl-CoA) | 3-Oxooctanoyl-CoA + proton + Nicotinamide adenine dinucleotide - reduced <-> (S)-3-Hydroxyoctanoyl-CoA + Nicotinamide adenine dinucleotide | cytosol | 1.1.1.35 | ((WKU_RS11580 or WKU_RS03695) and unknown gene) or (WKU_RS03695 or WKU_RS11580) | -
3-hydroxyacyl-CoA dehydratase (3-hydroxyoctanoyl-CoA) | (S)-3-Hydroxyoctanoyl-CoA <-> Water + trans-Oct-2-enoyl-CoA | cytosol | 4.2.1.17 | WKU_RS11580 or WKU_RS03695 | -
3-hydroxyacyl-CoA dehydrogenase (3-oxodecanoyl-CoA) | 3-Oxodecanoyl-CoA + proton + Nicotinamide adenine dinucleotide - reduced <-> (S)-3-Hydroxydecanoyl-CoA + Nicotinamide adenine dinucleotide | cytosol | 1.1.1.35 | (unknown gene and (WKU_RS11580 or WKU_RS03695)) or (WKU_RS11580 or WKU_RS03695) | -
3-hydroxyacyl-CoA dehydratase (3-hydroxydecanoyl-CoA) | (S)-3-Hydroxydecanoyl-CoA <-> trans-Dec-2-enoyl-CoA + Water | cytosol | 4.2.1.17 | WKU_RS11580 or WKU_RS03695 | -
3-hydroxyacyl-CoA dehydrogenase (3-oxododecanoyl-CoA) | 3-Oxododecanoyl-CoA + proton + Nicotinamide adenine dinucleotide - reduced <-> (S)-3-Hydroxydodecanoyl-CoA + Nicotinamide adenine dinucleotide | cytosol | 1.1.1.35 | (unknown gene and (WKU_RS03695 or WKU_RS11580)) or (WKU_RS11580 or WKU_RS03695) | -
3-hydroxyacyl-CoA dehydratase (3-hydroxydodecanoyl-CoA) | (S)-3-Hydroxydodecanoyl-CoA <-> trans-Dodec-2-enoyl-CoA + Water | cytosol | 4.2.1.17 | WKU_RS03695 or WKU_RS11580 | -
3-hydroxyacyl-CoA dehydrogenase (3-oxotetradecanoyl-CoA) | 3-Oxotetradecanoyl-CoA + proton + Nicotinamide adenine dinucleotide - reduced <-> (S)-3-Hydroxytetradecanoyl-CoA + Nicotinamide adenine dinucleotide | cytosol | 1.1.1.35 | (unknown gene and (WKU_RS11580 or WKU_RS03695)) or (WKU_RS03695 or WKU_RS11580) | -
3-hydroxyacyl-CoA dehydratase (3-hydroxytetradecanoyl-CoA) | (S)-3-Hydroxytetradecanoyl-CoA <-> Water + trans-Tetradec-2-enoyl-CoA | cytosol | 4.2.1.17 | WKU_RS03695 or WKU_RS11580 | -
3-hydroxyacyl-CoA dehydrogenase (3-oxohexadecanoyl-CoA) | 3-oxopalmitoyl-CoA(4-) + proton + Nicotinamide adenine dinucleotide - reduced <-> (S)-3-Hydroxyhexadecanoyl-CoA + Nicotinamide adenine dinucleotide | cytosol | 1.1.1.35 | (unknown gene and (WKU_RS03695 or WKU_RS11580)) or (WKU_RS03695 or WKU_RS11580) | -
3-hydroxyacyl-CoA dehydratase (3-hydroxyhexadecanoyl-CoA) | (S)-3-Hydroxyhexadecanoyl-CoA <-> Water + trans-Hexadec-2-enoyl-CoA | cytosol | 4.2.1.17 | WKU_RS11580 or WKU_RS03695 | -
3-hydroxyadipyl-CoA dehydrogenase (NADH) | (3S)-3-Hydroxyadipyl-CoA + Nicotinamide adenine dinucleotide -> proton + Nicotinamide adenine dinucleotide - reduced + 3-Oxoadipyl-CoA | cytosol | 1.1.1.35 | ((WKU_RS03695 or WKU_RS11580) and unknown gene) or (WKU_RS11580 or WKU_RS03695) | -
Palmitoyl Coenzyme A Hydrolase | docosanoylcoa + Water <-> Coenzyme A + Behenic acid + proton | cytosol | - | WKU_RS12500 or WKU_RS21655 or WP_000419039.1 or WP_000425460.1 | -
Palmitoyl Coenzyme A Hydrolase | Water + tetracosanoyl-CoA (n-C24:0CoA) <-> Coenzyme A + proton + lignocerate | cytosol | 3.1.2.2 | WKU_RS12500 or WKU_RS21655 or WP_000425460.1 or WP_000419039.1 | -
RE3237 | Water + nervonyl coenzyme A <-> Coenzyme A + proton + nervonate | cytosol | - | WP_000419039.1 or WP_000425460.1 or WKU_RS12500 or WKU_RS21655 | -
RE3238 | 11-cis-eicosenoyl-CoA + Water <-> Eicosenoic acid + Coenzyme A + proton | cytosol | - | WKU_RS21655 or WKU_RS12500 or WP_000425460.1 or WP_000419039.1 | -
RE3239 | cis-13-docosenoyl-CoA + Water <-> Coenzyme A + docosenoic acid (C22:1) + proton | cytosol | - | WP_000425460.1 or WP_000419039.1 or WKU_RS21655 or WKU_RS12500 | -

Subsystem: Fatty acid synthesis